Pathway: Ribosome - Paenibacillus sp. FSL R5-0912
KEGG pathway paeq03010
Organism: Paenibacillus sp. FSL R5-0912 (Prokaryotes > Bacteria > Bacilli > Paenibacillus)
The steps and any description are KEGG's general ones. This genome's genes are matched to them by orthology.
Class: Genetic Information Processing > Translation

[Genes]
* R50912_00055: 16S ribosomal RNA [K01977]
* R50912_00390: 16S ribosomal RNA [K01977]
* R50912_00635: 16S ribosomal RNA [K01977]
* R50912_03360: 16S ribosomal RNA [K01977]
* R50912_04260: 16S ribosomal RNA [K01977]
* R50912_26840: 16S ribosomal RNA [K01977]
* R50912_29025: 16S ribosomal RNA [K01977]
* R50912_29525: 16S ribosomal RNA [K01977]
* R50912_30585: 16S ribosomal RNA [K01977]
* R50912_31010: 16S ribosomal RNA [K01977]
* R50912_00060: 23S ribosomal RNA [K01980]
* R50912_00395: 23S ribosomal RNA [K01980]
* R50912_00655: 23S ribosomal RNA [K01980]
* R50912_03365: 23S ribosomal RNA [K01980]
* R50912_04265: 23S ribosomal RNA [K01980]
* R50912_26835: 23S ribosomal RNA [K01980]
* R50912_29020: 23S ribosomal RNA [K01980]
* R50912_29520: 23S ribosomal RNA [K01980]
* R50912_30565: 23S ribosomal RNA [K01980]
* R50912_31000: 23S ribosomal RNA [K01980]
* R50912_00065: 5S ribosomal RNA [K01985]
* R50912_00400: 5S ribosomal RNA [K01985]
* R50912_00640: 5S ribosomal RNA [K01985]
* R50912_03370: 5S ribosomal RNA [K01985]
* R50912_04270: 5S ribosomal RNA [K01985]
* R50912_26830: 5S ribosomal RNA [K01985]
* R50912_29015: 5S ribosomal RNA [K01985]
* R50912_30560: 5S ribosomal RNA [K01985]
* R50912_30580: 5S ribosomal RNA [K01985]
* R50912_30995: 5S ribosomal RNA [K01985]
* R50912_22010: 30S ribosomal protein S1 [K02945]
* R50912_19860: 30S ribosomal protein S2 [K02967]
* R50912_30765: 30S ribosomal protein S3 [K02982]
* R50912_14690: 30S ribosomal protein S4 [K02986]
* R50912_30715: 30S ribosomal protein S5 [K02988]
* R50912_34070: 30S ribosomal protein S6 [K02990]
* R50912_30840: 30S ribosomal protein S7 [K02992]
* R50912_30730: 30S ribosomal protein S8 [K02994]
* R50912_30640: 30S ribosomal protein S9 [K02996]
* R50912_30800: 30S ribosomal protein S10 [K02946]
* R50912_30665: 30S ribosomal protein S11 [K02948]
* R50912_30845: 30S ribosomal protein S12 [K02950]
* R50912_30670: 30S ribosomal protein S13 [K02952]
* R50912_12085: 30S ribosomal protein S14 [K02954]
* R50912_19765: 30S ribosomal protein S15 [K02956]
* rpsP (R50912_20190): 30S ribosomal protein S16 [K02959]
* R50912_30750: 30S ribosomal protein S17 [K02961]
* R50912_34060: 30S ribosomal protein S18 [K02963]
* R50912_30775: 30S ribosomal protein S19 [K02965]
* R50912_25965: 30S ribosomal protein S20 [K02968]
* R50912_25765: 30S ribosomal protein S21 [K02970]
* R50912_30685: KOW domain-containing protein [K02875]
* R50912_30880: 50S ribosomal protein L1 [K02863]
* rplB (R50912_30780): 50S ribosomal protein L2 [K02886]
* R50912_30795: 50S ribosomal protein L3 [K02906]
* R50912_30790: 50S ribosomal protein L4 [K02926]
* R50912_30735: 50S ribosomal protein L5 [K02931]
* R50912_30725: 50S ribosomal protein L6 [K02933]
* R50912_30850: ribosomal protein L7Ae-like protein [K07590]
* R50912_34015: 50S ribosomal protein L9 [K02939]
* R50912_30875: 50S ribosomal protein L10 [K02864]
* R50912_30885: 50S ribosomal protein L11 [K02867]
* R50912_18125: hypothetical protein [K02935]
* rplL (R50912_30870): 50S ribosomal protein L7/L12 [K02935]
* R50912_30645: 50S ribosomal protein L13 [K02871]
* R50912_30745: 50S ribosomal protein L14 [K02874]
* R50912_30705: 50S ribosomal protein L15 [K02876]
* R50912_30760: 50S ribosomal protein L16 [K02878]
* R50912_30655: 50S ribosomal protein L17 [K02879]
* R50912_30720: 50S ribosomal protein L18 [K02881]
* R50912_20145: 50S ribosomal protein L19 [K02884]
* R50912_06965: 50S ribosomal protein L20 [K02887]
* R50912_26910: 50S ribosomal protein L21 [K02888]
* R50912_30770: 50S ribosomal protein L22 [K02890]
* R50912_30785: 50S ribosomal protein L23 [K02892]
* R50912_30740: 50S ribosomal protein L24 [K02895]
* R50912_26900: 50S ribosomal protein L27 [K02899]
* R50912_14920: 50S ribosomal protein L28 [K02902]
* R50912_30755: 50S ribosomal protein L29 [K02904]
* R50912_30710: 50S ribosomal protein L30 [K02907]
* R50912_00605: 50S ribosomal protein L31 [K02909]
* rpmE2 (R50912_32755): 50S ribosomal protein L31 type B [K02909]
* R50912_34165: 50S ribosomal protein L34 [K02914]
* R50912_06960: 50S ribosomal protein L35 [K02916]
* rpmJ (R50912_30675): 50S ribosomal protein L36 [K02919]
